Cofactor biosynthesis: Vitamin B6 in Salmonella enterica subsp. enterica serovar Typhimurium str. LT2
Subsystem of Published model iRR1083, a genome-scale metabolic model of Salmonella enterica subsp. enterica serovar Typhimurium str. LT2. It holds 1 reaction and 1 gene.
The model file names no subsystems; reactions are grouped by the subsystem or pathway that their identifiers have in BiGG, VMH, KEGG or MetaCyc, so a group may be only a fragment of its pathway.

1. pyridoxine 5 phosphate synthase (PDX5PS2)
   3 Amino 2 oxopropyl phosphate + 1 deoxy D xylulose 5 phosphate → 2 H2O + H + Pyridoxine 5 phosphate + Phosphate  (cytosol)
   Genes: pdxJ [STM2578]